Amino sugar and nucleotide sugar metabolism in Alistipes inops == Tidjanibacter massiliensis (metagenomic species pangenome msp_0230)
Subsystem of Gut microbiome atlas model msp_0230, a genome-scale metabolic model of Alistipes inops == Tidjanibacter massiliensis (metagenomic species pangenome msp_0230). It holds 12 reactions.
The model file names no subsystems; reactions are grouped by the subsystem or pathway that their identifiers have in BiGG, VMH, KEGG or MetaCyc, so a group may be only a fragment of its pathway.

1. Hexosaminidase, EC 3.2.1.52
   H2O + Chitobiose -> 2 N-Acetyl-D-glucosamine  (cytosol)

2. N-Acetylneuraminate pyruvate-lyase, EC 4.1.3.3
   Neu5Ac <-> Pyruvate + N-Acetyl-D-mannosamine  (cytosol)

3. D-Glucosamine 1-phosphate 1,6-phosphomutase, EC 5.4.2.10, 5.4.2.2
   D-Glucosamine1-phosphate <-> D-Glucosamine phosphate  (cytosol)

4. Acetyl-CoA:D-glucosamine-1-phosphate N-acetyltransferase, EC 2.3.1.157, 2.3.1.4
   Acetyl-CoA + D-Glucosamine1-phosphate -> CoA + H+ + N-Acetyl-D-glucosamine1-phosphate  (cytosol)

5. UTP:N-acetyl-alpha-D-glucosamine-1-phosphate uridylyltransferase, EC 2.7.7.23
   UTP + N-Acetyl-D-glucosamine1-phosphate <-> PPi + UDP-N-acetylglucosamine  (cytosol)

6. UDP-N-acetyl-D-glucosamine 4-epimerase, EC 5.1.3.7
   UDP-N-acetylglucosamine <-> UDP-N-acetyl-D-galactosamine  (cytosol)

7. rxn04703, EC 1.1.1.-
   H2O + 2 NAD + UDP-N-acetyl-D-galactosamine -> 2 NADH + 3 H+ + UDP-N-acetyl-D-galactosaminuronic acid  (cytosol)

8. Phosphoenolpyruvate:UDP-N-acetyl-D-glucosamine, EC 2.5.1.7
   UDP-N-acetylglucosamine + Phosphoenolpyruvate <-> Phosphate + H+ + UDP-N-acetylglucosamine enolpyruvate  (cytosol)

9. UDP-N-acetylmuramate:NADP+ oxidoreductase, EC 1.1.1.158
   NADH + H+ + UDP-N-acetylglucosamine enolpyruvate -> NAD + UDP-MurNAc  (cytosol)

10. UDP-N-acetylmuramate:NADP+ oxidoreductase, EC 1.1.1.158
   NADPH + H+ + UDP-N-acetylglucosamine enolpyruvate -> NADP + UDP-MurNAc  (cytosol)

11. rxn07474, EC 2.6.1.-
   2-Oxoglutarate + UDP-L-Ara4N -> L-Glutamate + UDP-L-Ara4O  (cytosol)

12. rxn07476, EC 2.7.8.-
   Undecaprenylphosphate + UDP-L-Ara4FN <-> UDP + Undecaprenyl phosphate alpha-L-Ara4FN  (cytosol)